# Carbon fixation in photosynthetic organisms - Bacillus thuringiensis MC28
KEGG pathway btm00710
Organism: Bacillus thuringiensis MC28 (Prokaryotes > Bacteria > Bacilli > Bacillus)
Projected from a reference pathway through KEGG orthologs, so not all of it need apply to this organism.
Class: Metabolism > Energy metabolism

Reductive pentose phosphate cycle (Calvin cycle) (module M00165, partly present)
1. CO2 + D-Ribulose 1,5-bisphosphate => 3-Phospho-D-glycerate. Reaction R00024. No gene is listed for this step.
2. 3-Phospho-D-glycerate => 3-Phospho-D-glyceroyl phosphate. ATP + 3-Phospho-D-glycerate <=> ADP + 3-Phospho-D-glyceroyl phosphate (R01512, EC 2.7.2.3). Catalysed by phosphoglycerate kinase: pgk (MC28_4370).
3. 3-Phospho-D-glyceroyl phosphate => D-Glyceraldehyde 3-phosphate. D-Glyceraldehyde 3-phosphate + Orthophosphate + NAD+ <=> 3-Phospho-D-glyceroyl phosphate + NADH + H+ (R01061, EC 1.2.1.12, 1.2.1.59). Catalysed by glyceraldehyde 3-phosphate dehydrogenase (phosphorylating): gap1 (MC28_4371); glyceraldehyde-3-phosphate dehydrogenase (NAD(P)+) (phosphorylating): MC28_3861. Alternatively: D-Glyceraldehyde 3-phosphate + Orthophosphate + NADP+ <=> 3-Phospho-D-glyceroyl phosphate + NADPH + H+ (R01063, EC 1.2.1.59). Catalysed by glyceraldehyde-3-phosphate dehydrogenase (NAD(P)+) (phosphorylating): MC28_3861.
4. D-Glyceraldehyde 3-phosphate <=> Glycerone phosphate (R01015, EC 5.3.1.1). Catalysed by triosephosphate isomerase (TIM): tpiA (MC28_4369).
5. D-Glyceraldehyde 3-phosphate + Glycerone phosphate => D-Fructose 1,6-bisphosphate. D-Fructose 1,6-bisphosphate <=> Glycerone phosphate + D-Glyceraldehyde 3-phosphate (R01068, EC 4.1.2.13). Catalysed by fructose-bisphosphate aldolase, class II: fba (MC28_4571), MC28_G013.
6. D-Fructose 1,6-bisphosphate => D-Fructose 6-phosphate. D-Fructose 1,6-bisphosphate + H2O <=> D-Fructose 6-phosphate + Orthophosphate (R00762, EC 3.1.3.11). Catalysed by fructose-1,6-bisphosphatase II: glpX (MC28_4569), MC28_4227.
7. D-Fructose 6-phosphate + D-Glyceraldehyde 3-phosphate <=> D-Erythrose 4-phosphate + D-Xylulose 5-phosphate (R01067, EC 2.2.1.1). Catalysed by transketolase: MC28_2514, MC28_2827.
8. D-Erythrose 4-phosphate + Glycerone phosphate => Sedoheptulose 1,7-bisphosphate. Sedoheptulose 1,7-bisphosphate <=> Glycerone phosphate + D-Erythrose 4-phosphate (R01829, EC 4.1.2.13). Catalysed by fructose-bisphosphate aldolase, class II: fba, MC28_G013.
9. From the product of step 7: D-Erythrose 4-phosphate + D-Fructose 6-phosphate => Sedoheptulose 7-phosphate + D-Glyceraldehyde 3-phosphate. Sedoheptulose 7-phosphate + D-Glyceraldehyde 3-phosphate <=> D-Erythrose 4-phosphate + D-Fructose 6-phosphate (R08575, EC 2.2.1.2). Catalysed by transaldolase: tal2 (MC28_2512), tal (MC28_5393).
10. From the product of step 8: Sedoheptulose 1,7-bisphosphate => Sedoheptulose 7-phosphate. Reaction R01845. No gene is listed for this step.
11. Sedoheptulose 7-phosphate + D-Glyceraldehyde 3-phosphate <=> D-Ribose 5-phosphate + D-Xylulose 5-phosphate (R01641, EC 2.2.1.1). Catalysed by transketolase: MC28_2514, MC28_2827.
12. D-Ribose 5-phosphate <=> D-Ribulose 5-phosphate (R01056, EC 5.3.1.6). Catalysed by ribose 5-phosphate isomerase A: rpiA (MC28_1981); ribose 5-phosphate isomerase B: MC28_4555.
13. From the product of step 11: D-Xylulose 5-phosphate => D-Ribulose 5-phosphate. D-Ribulose 5-phosphate <=> D-Xylulose 5-phosphate (R01529, EC 5.1.3.1). Catalysed by ribulose-phosphate 3-epimerase: MC28_3083.
14. D-Ribulose 5-phosphate => D-Ribulose 1,5-bisphosphate. Reaction R01523. No gene is listed for this step.

Further reactions
Oxaloacetate => (S)-Malate. (S)-Malate + NAD+ <=> Oxaloacetate + NADH + H+ (R00342, EC 1.1.1.37). Catalysed by malate dehydrogenase: mdh (MC28_3870).
Oxaloacetate => Phosphoenolpyruvate. ATP + Oxaloacetate <=> ADP + Phosphoenolpyruvate + CO2 (R00341, EC 4.1.1.49). Catalysed by phosphoenolpyruvate carboxykinase (ATP): pckA (MC28_4054).
